iJL197 (jclachance/iJL208): Membrane Lipid Metabolism
Organism: an organism or community that the file does not name
14 reactions and 12 genes.

- acyl carrier protein + H2O → apoprotein + H+ + Pantetheine 4'-phosphate in the cytosol. [acyl-carrier-protein] phosphodiesterase (EC 3.1.4.14), encoded by Mfl052.
- CTP + H+ + 1,2-dioctadecanoyl-sn-glycerol 3-phosphate/Phosphatidic acid → CDPdiacylglycerol + Diphosphate in the cytosol. Phosphatidate cytidylyltransferase (C18:0,C18:0), encoded by Mfl286.
- CDPdiacylglycerol + Myo-Inositol ⇌ CMP + 2 H+ + 1-Phosphatidyl-D-myo-inositol in the cytosol. CDP-diacylglycerol: myo-inositol 3-phosphatidyltransferase, no gene assigned.
- 3 ATP + 1-Phosphatidyl-D-myo-inositol → 3 ADP + 3 H+ + Phosphatidylinositol 3,4,5-triphosphate in the cytosol. Phosphatidylinositol kinase (Lumped Mesoplama florum), encoded by Mfl616.
- H2O + Phosphatidylinositol 3,4,5-triphosphate → H+ + LysoPhosphatidylinositol 3,4,5-triphosphate + Octadecanoate (n-C18:0) in the cytosol. Lysophospholipase (Mesoplama florum), encoded by Mfl099 or Mfl315 or Mfl325 or Mfl474.
- acyl carrier protein + ATP + Octadecanoate (n-C18:0) ⇌ AMP + Octadecanoyl-ACP (n-C18:0ACP) + Diphosphate in the cytosol. Acyl-[acyl-carrier-protein] synthetase (n-C18:0) (EC 6.2.1.20), encoded by Mfl607.
- CDPdiacylglycerol + Phosphatidylglycerol → Cardiolipin + CMP + H+ in the cytosol. Cardiolipin Synthase, encoded by Mfl626.
- CDPdiacylglycerol + Glycerol 3-phosphate → CMP + H+ + Phosphatidylglycerophosphate in the cytosol. Phosphatidylglycerol synthase, encoded by Mfl663.
- H2O + Phosphatidylglycerophosphate → Phosphatidylglycerol + Phosphate in the cytosol. Phosphatidylglycerol phosphate phosphatase, encoded by Mfl465.
- N-acylsphingosine/Ceramide [cytosol] ⇌ N-acylsphingosine/Ceramide [extracellular space]. Ceramide transport, no gene assigned.
- ATP + Choline ⇌ ADP + Choline phosphate + H+ in the cytosol. Choline kinase (EC 2.7.1.32), encoded by Mfl376.
- Choline phosphate + CTP + H+ ⇌ CDPcholine + Diphosphate in the cytosol. Choline phosphate cytididyltransferase (EC 2.7.7.15), no gene assigned.
- 1,2-Diacyl-sn-glycerol + CDPcholine ⇌ CMP + H+ + Phosphatidylcholine in the cytosol. Diacylglycerol cholinephosphotransferase, no gene assigned.
- N-acylsphingosine/Ceramide + Phosphatidylcholine ⇌ 1,2-Diacyl-sn-glycerol + Sphingomyelin betaine in the cytosol. Sphingomyelin synthase, no gene assigned.